Alanine, aspartate and glutamate metabolism in Lactiplantibacillus fabifermentans T30PCM01
Subsystem of Lactobacillus fabifermentans T30PCM01 (Tjmoutinho/Lactobacillus), a genome-scale metabolic model of Lactiplantibacillus fabifermentans T30PCM01. It holds 11 reactions and 18 genes.
The model file names no subsystems; reactions are grouped by the subsystem or pathway that their identifiers have in BiGG, VMH, KEGG or MetaCyc, so a group may be only a fragment of its pathway.

- H2O + N-Acetyl-L-aspartate <-> Acetate + L-Aspartate in the cytosol. N-Acetyl-L-aspartate amidohydrolase (EC 3.5.1.15), encoded by 1400520_._3_._peg_._2270.
- H2O + ATP + L-Aspartate + L-Glutamine -> PPi + AMP + L-Glutamate + 2 H+ + L-Asparagine in the cytosol. L-aspartate:L-glutamine amido-ligase (AMP-forming) (EC 6.3.5.4), encoded by 1400520_._3_._peg_._846.
- ATP + NH3 + L-Glutamate -> ADP + Phosphate + L-Glutamine + H+ in the cytosol. L-Glutamate:ammonia ligase (ADP-forming) (EC 6.3.1.2), encoded by 1400520_._3_._peg_._1337.
- H2O + NADP + L-Glutamate <-> NADPH + NH3 + 2-Oxoglutarate + H+ in the cytosol. L-Glutamate:NADP+ oxidoreductase (deaminating) (EC 1.4.1.3, 1.4.1.4), encoded by 1400520_._3_._peg_._1006.
- 2-Oxoglutarate + L-Aspartate <-> L-Glutamate + Oxaloacetate in the cytosol. L-Aspartate:2-oxoglutarate aminotransferase (EC 2.6.1.1), encoded by 1400520_._3_._peg_._1152 or 1400520_._3_._peg_._1239 or 1400520_._3_._peg_._1241 or 1400520_._3_._peg_._1469 or 1400520_._3_._peg_._2319 or 1400520_._3_._peg_._2514 or 1400520_._3_._peg_._745.
- H2O + L-Asparagine -> NH3 + L-Aspartate in the cytosol. L-Asparagine amidohydrolase (EC 3.5.1.1, 3.5.1.38), encoded by 1400520_._3_._peg_._2358.
- ATP + NH3 + L-Aspartate -> PPi + AMP + 2 H+ + L-Asparagine in the cytosol. L-Aspartate:ammonia ligase (AMP-forming) (EC 6.3.1.1, 6.3.5.4), encoded by 1400520_._3_._peg_._822.
- ATP + L-Aspartate + Citrulline <-> PPi + AMP + 2 H+ + L-Argininosuccinate in the cytosol. L-Citrulline:L-aspartate ligase (AMP-forming) (EC 6.3.4.5), encoded by 1400520_._3_._peg_._652.
- L-Argininosuccinate <-> L-Arginine + Fumarate in the cytosol. 2-(Nomega-L-arginino)succinate arginine-lyase (fumarate-forming) (EC 4.3.2.1), encoded by 1400520_._3_._peg_._653.
- L-Aspartate <-> NH3 + Fumarate in the cytosol. L-Aspartate ammonia-lyase (EC 3.5.1.38, 4.3.1.1), encoded by 1400520_._3_._peg_._150 or 1400520_._3_._peg_._151.
- H2O + 2 ATP + CO2 + NH3 <-> 2 ADP + Phosphate + 3 H+ + Carbamoylphosphate in the cytosol. Carbon-dioxide:ammonia ligase (ADP-forming,carbamate-phosphorylating) (EC 6.3.4.16, 6.3.4.16-), encoded by 1400520_._3_._peg_._451.